Pathway: Acarbose and validamycin biosynthesis - Acinetobacter sp. Ac-14
KEGG pathway acic00525
Organism: Acinetobacter sp. Ac-14 (Prokaryotes > Bacteria > other Gammaproteobacteria > Acinetobacter)
Genes are placed on KEGG's reference pathway by orthology. The organism may not use every step.
Only part of this genome's gene assignments is listed here.
Class: Metabolism > Biosynthesis of other secondary metabolites

Reactions:
- dTDP-glucose => dTDP-4-oxo-6-deoxy-D-glucose. dTDP-glucose <=> dTDP-4-oxo-6-deoxy-D-glucose + H2O (R06513, EC 4.2.1.46). Catalysed by dTDP-glucose 4,6-dehydratase: rfbB (IOD65_00560).
